Efferocytosis - Aeromonas salmonicida O23A
KEGG pathway aeo04148
Organism: Aeromonas salmonicida O23A (Prokaryotes > Bacteria > other Gammaproteobacteria > Aeromonas)
Projected from a reference pathway through KEGG orthologs, so not all of it need apply to this organism.
Class: Cellular Processes > Transport and catabolism

## Genes
- O23A_p0420: Ornithine decarboxylase [K01581; EC 4.1.1.17]
- O23A_p3254: Ubiquinol-cytochrome C reductase [K00411; EC 7.1.1.8]
